Cardiolipin Biosynthesis CL(i-15:0/16:0/a-17:0/18:2(9Z,11Z)) (SMP0687988)

Organism: Rattus norvegicus
Category: Metabolite Pathway / Metabolic
Propagated by homology from SMP0236019

Summary
Cardiolipin (CL) is an important component of the inner mitochondrial membrane where it constitutes about 20% of the total lipid composition. It is essential for the optimal function of numerous enzymes that are involved in mitochondrial energy metabolism (Wikipedia). Cardiolipin biosynthesis occurs mainly in the mitochondria, but there also exists an alternative synthesis route for CDP-diacylglycerol that takes place in the endoplasmic reticulum. This second route may supplement this pathway. All membrane-localized enzymes are coloured dark green in the image. First, dihydroxyacetone phosphate (or glycerone phosphate) from glycolysis is used by the cytosolic enzyme glycerol-3-phosphate dehydrogenase [NAD(+)] to synthesize sn-glycerol 3-phosphate. Second, the mitochondrial outer membrane enzyme glycerol-3-phosphate acyltransferase esterifies an acyl-group to the sn-1 position of sn-glycerol 3-phosphate to form 1-acyl-sn-glycerol 3-phosphate (lysophosphatidic acid or LPA). Third, the enzyme 1-acyl-sn-glycerol-3-phosphate acyltransferase converts LPA into phosphatidic acid (PA or 1,2-diacyl-sn-glycerol 3-phosphate) by esterifying an acyl-group to the sn-2 position of the glycerol backbone. PA is then transferred to the inner mitochondrial membrane to continue cardiolipin synthesis. Fourth, magnesium-dependent phosphatidate cytidylyltransferase catalyzes the conversion of PA into CDP-diacylglycerol. Fifth, CDP-diacylglycerol--glycerol-3-phosphate 3-phosphatidyltransferase synthesizes phosphatidylglycerophosphate (PGP). Sixth, phosphatidylglycerophosphatase and protein-tyrosine phosphatase dephosphorylates PGP to form phosphatidylglycerol (PG). Last, cardiolipin synthase catalyzes the synthesis of cardiolipin by transferring a phosphatidyl group from a second CDP-diacylglycerol to PG. It requires a divalent metal cation cofactor.

References
PMID 15057822, PMID 22673903, PMID 15489334, PMID 15632090